Reactions with no subsystem in Saccharomyces cerevisiae S288C (part 1 of 5)
Subsystem of OptFlux repository model yeast_6.06, a genome-scale metabolic model of Saccharomyces cerevisiae S288C. It holds 1203 reactions and 680 genes.

1. L-1-pyrroline-3-hydroxy-5-carboxylate spontaneous conversion to L-4-hydroxyglutamate semialdehyde
   H2O + H+ + 1-pyrroline-3-hydroxy-5-carboxylic acid → L-4-hydroxyglutamic semialdehyde  (mitochondrion)

2. L-4-hydroxyglutamate semialdehyde dehydrogenase
   H2O + NAD + L-4-hydroxyglutamic semialdehyde ⇌ erythro-4-hydroxy-L-glutamic acid + NADH + 2 H+  (mitochondrion)
   Genes: PUT2

3. L-1-pyrroline-3-hydroxy-5-carboxylate dehydrogenase
   2 H2O + NAD + 1-pyrroline-3-hydroxy-5-carboxylic acid ⇌ erythro-4-hydroxy-L-glutamic acid + NADH + H+  (mitochondrion)
   Genes: PUT2

4. L-erythro-4-hydroxyglutamate:2-oxoglutarate aminotransferase
   erythro-4-hydroxy-L-glutamic acid + 2-oxoglutarate → 4-hydroxy-2-oxoglutarate + L-glutamate  (mitochondrion)
   Genes: AAT1

5. isoleucine transaminase
   L-isoleucine + 2-oxoglutarate ⇌ (S)-3-methyl-2-oxopentanoate + L-glutamate  (mitochondrion)
   Genes: BAT1

6. isa fatty acid
   (S)-3-methyl-2-oxopentanoate → 0.230769 fatty acid  (mitochondrion)

7. lysophosphatidylcholine acyltransferase
   1.19231 fatty acid + 1-acylglycerophosphocholine ⇌ H2O + phosphatidylcholine  (mitochondrion)
   Genes: TAZ1

8. aspartate transaminase
   2-oxoglutarate + L-aspartate ⇌ oxaloacetate + L-glutamate  (mitochondrion)
   Genes: AAT1

9. L-alanine transaminase
   2-oxoglutarate + L-alanine ⇌ pyruvate + L-glutamate  (mitochondrion)
   Genes: ALT1

10. leucine transaminase
   L-leucine + 2-oxoglutarate ⇌ 4-methyl-2-oxopentanoate + L-glutamate  (mitochondrion)
   Genes: BAT1

11. N-acteylglutamate synthase
   acetyl-CoA + L-glutamate → N-acetyl-L-glutamate + CoA + H+  (mitochondrion)
   Genes: ARG7 or ARG2

12. acetylglutamate kinase
   N-acetyl-L-glutamate + ATP → N-acetyl-L-gamma-glutamyl phosphate + ADP  (mitochondrion)
   Genes: ARG56

13. N-acetyl-g-glutamyl-phosphate reductase
   N-acetyl-L-gamma-glutamyl phosphate + NADPH + H+ → 2-acetamido-5-oxopentanoate + phosphate + NADP(+)  (mitochondrion)
   Genes: ARG56

14. acteylornithine transaminase
   2-acetamido-5-oxopentanoate + L-glutamate → 2-oxoglutarate + N(2)-acetyl-L-ornithine  (mitochondrion)
   Genes: ARG8

15. homocitrate synthase
   acetyl-CoA + H2O + 2-oxoglutarate → CoA + homocitrate + H+  (mitochondrion)
   Genes: LYS21 or LYS20

16. 2-methylcitrate dehydratase
   homocitrate ⇌ H2O + but-1-ene-1,2,4-tricarboxylic acid  (mitochondrion)
   Genes: LYS4

17. homoacontinate hydratase
   H2O + but-1-ene-1,2,4-tricarboxylic acid ⇌ homoisocitrate  (mitochondrion)
   Genes: LYS4

18. homoisocitrate dehydrogenase
   homoisocitrate + NAD → NADH + H+ + 2-oxoadipic acid + CO2  (mitochondrion)
   Genes: LYS12

19. valine transaminase, mitochondiral
   2-oxoglutarate + L-valine ⇌ 3-methyl-2-oxobutanoate + L-glutamate  (mitochondrion)
   Genes: BAT1

20. 3-methyl-2-oxobutanoate hydroxymethyltransferase
   H2O + 3-methyl-2-oxobutanoate + 5,10-methylenetetrahydrofolate → THF + 2-dehydropantoate  (mitochondrion)
   Genes: ECM31

21. formate-tetrahydrofolate ligase
   THF + ATP + formate ⇌ 10-formyl-THF + ADP + phosphate  (mitochondrion)
   Genes: MIS1

22. methenyltetrahydrifikate cyclohydrolase
   H2O + 5,10-methenyl-THF ⇌ 10-formyl-THF + H+  (mitochondrion)
   Genes: MIS1

23. methionyl-tRNA formyltransferase
   Met-tRNA(Met) + 10-formyl-THF → THF + H+ + fMet-tRNA(fMet)  (mitochondrion)
   Genes: FMT1

24. glycine hydroxymethyltransferase
   THF + L-serine → H2O + L-glycine + 5,10-methylenetetrahydrofolate  (mitochondrion)
   Genes: SHM1

25. methylenetetrahydrofolate dehydrogenase (NADP)
   5,10-methylenetetrahydrofolate + NADP(+) ⇌ NADPH + 5,10-methenyl-THF  (mitochondrion)
   Genes: MIS1

26. tetrahydrofolate aminomethyltransferase
   H2O + 5,10-methenyl-THF → 5-formyltetrahydrofolic acid + H+  (mitochondrion)
   Genes: ((GCV3 and GCV1) and LPD1) and GCV2

27. 5-formethyltetrahydrofolate cyclo-ligase
   5-formyltetrahydrofolic acid + ATP → ADP + 5,10-methenyl-THF + phosphate  (mitochondrion)

28. 5-aminolevulinate synthase
   H+ + succinyl-CoA + L-glycine → CoA + CO2 + 5-aminolevulinate  (mitochondrion)
   Genes: HEM1

29. glycine-cleavage complex (lipoamide)
   lipoamide + H+ + L-glycine → S(8)-aminomethyldihydrolipoamide + CO2  (mitochondrion)
   Genes: ((GCV2 and LPD1) and GCV1) and GCV3

30. glycine-cleavage system (lipoamide)
   THF + S(8)-aminomethyldihydrolipoamide → dihydrolipoamide + ammonium + 5,10-methylenetetrahydrofolate  (mitochondrion)
   Genes: ((GCV2 and LPD1) and GCV1) and GCV3

31. glycine-cleavage complex (lipoamide)
   NAD + dihydrolipoamide → lipoamide + NADH + H+  (mitochondrion)
   Genes: (((GCV1 and GCV3) and GCV2) and LPD1) or ((KGD1 and KGD2) and LPD1)

32. oxoglutarate dehydrogenase (lipoamide)
   lipoamide + H+ + 2-oxoglutarate → S(8)-succinyldihydrolipoamide + CO2  (mitochondrion)
   Genes: (KGD1 and KGD2) and LPD1

33. oxoglutarate dehydrogenase (dihydrolipoamide S-succinyltransferase)
   CoA + S(8)-succinyldihydrolipoamide → succinyl-CoA + dihydrolipoamide  (mitochondrion)
   Genes: (KGD1 and KGD2) and LPD1

34. succinate-CoA ligase (ADP-forming)
   ADP + succinyl-CoA + phosphate → CoA + ATP + succinate  (mitochondrion)
   Genes: LSC2 and LSC1

35. succinate dehydrogenase (ubiquinone-6)
   succinate + ubiquinone-6 ⇌ fumarate + ubiquinol-6  (mitochondrion)
   Genes: (((SDH3 and SDH4) and SDH2) and SDH1) or (((SDH3 and SDH4) and SDH9) and SDH2)

36. fumarate reductase
   fumarate + FADH2 ⇌ FAD + succinate  (mitochondrion)
   Genes: FRD1

37. fumarase
   fumarate + H2O ⇌ (S)-malate  (mitochondrion)
   Genes: FUM1

38. malate dehydrogenase
   NAD + (S)-malate ⇌ NADH + H+ + oxaloacetate  (mitochondrion)
   Genes: MDH1

39. citrate synthase
   acetyl-CoA + H2O + oxaloacetate → CoA + citrate + H+  (mitochondrion)
   Genes: CIT1 or CIT3

40. citrate to cis-aconitate(3-)
   citrate → H2O + cis-aconitate  (mitochondrion)
   Genes: ACO1

41. cis-aconitate(3-) to isocitrate
   H2O + cis-aconitate → isocitrate  (mitochondrion)
   Genes: ACO1

42. isocitrate dehydrogenase (NAD+)
   NAD + isocitrate → NADH + 2-oxoglutarate + CO2  (mitochondrion)
   Genes: IDH2 and IDH1

43. isocitrate dehydrogenase
   isocitrate + NADP(+) → NADPH + 2-oxoglutarate + CO2  (mitochondrion)
   Genes: IDP1

44. spontaneous cis-aconitate(3-) to trans-aconitate
   cis-aconitate ⇌ trans-aconitate  (mitochondrion)

45. 2-methylcitrate synthase
   H2O + propionyl-CoA + oxaloacetate → CoA + H+ + 2-methylcitrate  (mitochondrion)
   Genes: CIT3

46. aconitase
   2-methylcitrate ⇌ (2S,3R)-3-hydroxybutane-1,2,3-tricarboxylic acid  (mitochondrion)
   Genes: PDH1

47. methylisocitrate lyase
   (2S,3R)-3-hydroxybutane-1,2,3-tricarboxylic acid → pyruvate + succinate  (mitochondrion)
   Genes: ICL2

48. acetolactate synthase
   2 pyruvate + H+ → 2-acetyllactic acid + CO2  (mitochondrion)
   Genes: ILV2 or (ILV6 and ILV2)

49. acetohydroxy acid isomeroreductase
   NADPH + 2-acetyllactic acid + H+ → (R)-2,3-dihydroxy-3-methylbutanoate + NADP(+)  (mitochondrion)
   Genes: ILV5

50. dihydroxy-acid dehydratase (2,3-dihydroxy-3-methylbutanoate)
   (R)-2,3-dihydroxy-3-methylbutanoate → H2O + 3-methyl-2-oxobutanoate  (mitochondrion)
   Genes: ILV3

51. 2-isopropylmalate synthase
   acetyl-CoA + H2O + 3-methyl-2-oxobutanoate → CoA + 2-isopropylmalate + H+  (mitochondrion)
   Genes: LEU4

52. aldehyde dehydrogenase (acetylaldehyde, NADP)
   acetaldehyde + H2O + NADP(+) → NADPH + acetate + 2 H+  (mitochondrion)
   Genes: ALD5 or ALD4

53. acetyl-CoA synthetase
   CoA + ATP + acetate → AMP + acetyl-CoA + diphosphate  (mitochondrion)
   Genes: ACS1

54. carnitine O-aceyltransferase
   (R)-carnitine + acetyl-CoA → CoA + O-acetylcarnitine  (mitochondrion)
   Genes: CAT2

55. acetyl-CoA hydrolase
   acetyl-CoA + H2O → CoA + acetate + H+  (mitochondrion)
   Genes: ACH1

56. acetyl-CoA C-acetyltransferase
   2 acetyl-CoA → acetoacetyl-CoA + CoA  (mitochondrion)
   Genes: ERG10

57. hydroxymethylglutaryl CoA synthase
   acetoacetyl-CoA + acetyl-CoA + H2O → CoA + H+ + 3-hydroxy-3-methylglutaryl-CoA  (mitochondrion)
   Genes: ERG13

58. acetyl-Coa carboxylase
   bicarbonate + ATP + acetyl-CoA → malonyl-CoA + H+ + ADP + phosphate  (mitochondrion)
   Genes: HFA1

59. malonyl-CoA-ACP transacylase
   malonyl-CoA + acyl-carrier protein → CoA + carboxyacetyl-ACP  (mitochondrion)
   Genes: ((((ACP1 and CEM1) and HTD2) and ETR1) and OAR1) and MCT1

60. fatty acyl-ACP synthase (n-C8:0ACP), lumped reaction
   acetyl-ACP + 6 NADPH + 9 H+ + 3 carboxyacetyl-ACP → octanoyl-ACP + 3 H2O + 3 acyl-carrier protein + 6 NADP(+) + 3 CO2  (mitochondrion)
   Genes: ((((ACP1 and CEM1) and HTD2) and ETR1) and OAR1) and MCT1

61. aldehyde dehydrogenase (indole-3-acetaldehyde, NADP)
   H2O + indol-3-ylacetaldehyde + NADP(+) → NADPH + indole-3-acetate + 2 H+  (mitochondrion)
   Genes: ALD5 or ALD4

62. fatty-acyl-ACP synthase (n-C10:0ACP)
   2 NADPH + octanoyl-ACP + 3 H+ + carboxyacetyl-ACP → H2O + decanoyl-ACP + acyl-carrier protein + 2 NADP(+) + CO2  (mitochondrion)
   Genes: ((((ACP1 and CEM1) and HTD2) and ETR1) and OAR1) and MCT1

63. fatty-acyl-ACP synthase (n-C12:0ACP)
   2 NADPH + decanoyl-ACP + 3 H+ + carboxyacetyl-ACP → H2O + lauroyl-ACP + acyl-carrier protein + 2 NADP(+) + CO2  (mitochondrion)
   Genes: ((((ACP1 and CEM1) and HTD2) and ETR1) and OAR1) and MCT1

64. fatty-acyl-ACP synthase (n-C14:0ACP)
   2 NADPH + 3 H+ + carboxyacetyl-ACP + lauroyl-ACP → myristoyl-ACP + H2O + acyl-carrier protein + 2 NADP(+) + CO2  (mitochondrion)
   Genes: ((((ACP1 and CEM1) and HTD2) and ETR1) and OAR1) and MCT1

65. fatty-acyl-ACP synthase (n-C16:0ACP)
   2 NADPH + myristoyl-ACP + 3 H+ + carboxyacetyl-ACP → palmitoyl-ACP + H2O + acyl-carrier protein + 2 NADP(+) + CO2  (mitochondrion)
   Genes: ((((ACP1 and CEM1) and HTD2) and ETR1) and OAR1) and MCT1

66. fatty-acyl-ACP synthase (n-C18:1ACP)
   palmitoyl-ACP + 3 NADPH + 4 H+ + carboxyacetyl-ACP + oxygen → 3 H2O + cis-vaccenoyl-ACP + acyl-carrier protein + 3 NADP(+) + CO2  (mitochondrion)
   Genes: ((((ACP1 and CEM1) and HTD2) and ETR1) and OAR1) and MCT1

67. acetyl-CoA ACP transacylase
   acetyl-CoA + acyl-carrier protein → acetyl-ACP + CoA  (mitochondrion)
   Genes: ((((ACP1 and CEM1) and HTD2) and ETR1) and OAR1) and MCT1

68. fatty-acyl-ACP synthase (n-C18:2ACP)
   palmitoyl-ACP + 4 NADPH + 5 H+ + carboxyacetyl-ACP + 2 oxygen → octadec-9-ynoyl-ACP + 5 H2O + acyl-carrier protein + 4 NADP(+) + CO2  (mitochondrion)
   Genes: ((((ACP1 and CEM1) and HTD2) and ETR1) and OAR1) and MCT1

69. fatty-acyl-ACP synthase (n-C18:0ACP)
   palmitoyl-ACP + 2 NADPH + 3 H+ + carboxyacetyl-ACP → H2O + acyl-carrier protein + stearoyl-ACP + 2 NADP(+) + CO2  (mitochondrion)
   Genes: ((((ACP1 and CEM1) and HTD2) and ETR1) and OAR1) and MCT1

70. fatty-acyl-ACP synthase (n-C16:1ACP)
   3 NADPH + myristoyl-ACP + 4 H+ + carboxyacetyl-ACP + oxygen → 3 H2O + cis-palmitoleoyl-ACP + acyl-carrier protein + 3 NADP(+) + CO2  (mitochondrion)
   Genes: ((((ACP1 and CEM1) and HTD2) and ETR1) and OAR1) and MCT1

71. fatty-acyl-ACP synthase (n-C14:1ACP)
   3 NADPH + 4 H+ + carboxyacetyl-ACP + oxygen + lauroyl-ACP → (Z)-tetradec-7-enoyl-ACP + 3 H2O + acyl-carrier protein + 3 NADP(+) + CO2  (mitochondrion)
   Genes: ((((ACP1 and CEM1) and HTD2) and ETR1) and OAR1) and MCT1

72. 2-aceto-2-hydroxybutanoate synthase
   pyruvate + H+ + 2-oxobutanoate → (S)-2-acetyl-2-hydroxybutanoate + CO2  (mitochondrion)
   Genes: ILV2 or (ILV6 and ILV2)

73. ketol-acid reductoisomerase (2-aceto-2-hydroxybutanoate)
   NADPH + H+ + (S)-2-acetyl-2-hydroxybutanoate → (2R,3R)-2,3-dihydroxy-3-methylpentanoate + NADP(+)  (mitochondrion)
   Genes: ILV5

74. dihydroxy-acid dehydratase (2,3-dihydroxy-3-methylpentanoate)
   (2R,3R)-2,3-dihydroxy-3-methylpentanoate → (S)-3-methyl-2-oxopentanoate + H2O  (mitochondrion)
   Genes: ILV3

75. pyruvate dehydrogenase
   pyruvate + CoA + NAD → acetyl-CoA + NADH + CO2  (mitochondrion)
   Genes: (((PDB1 and PDA1) and LPD1) and PDX1) and LAT1

76. malic enzyme (NAD)
   NAD + (S)-malate → pyruvate + NADH + CO2  (mitochondrion)
   Genes: MAE1

77. glycine cleavage system
   THF + NAD + L-glycine → NADH + ammonium + 5,10-methylenetetrahydrofolate + CO2  (mitochondrion)
   Genes: ((GCV2 and LPD1) and GCV1) and GCV3

78. glycine-cleavage complex (lipoylprotein)
   lipoylprotein + H+ + L-glycine → S(8)-aminomethyldihydrolipoylprotein + CO2  (mitochondrion)
   Genes: ((GCV2 and LPD1) and GCV1) and GCV3

79. glycine-cleavage complex (lipoylprotein)
   THF + S(8)-aminomethyldihydrolipoylprotein + H+ → dihydrolipoylprotein + ammonium + 5,10-methylenetetrahydrofolate  (mitochondrion)
   Genes: ((GCV2 and LPD1) and GCV1) and GCV3

80. glycine-cleavage complex (lipoylprotein)
   dihydrolipoylprotein + NAD → lipoylprotein + NADH + H+  (mitochondrion)
   Genes: ((GCV2 and LPD1) and GCV1) and GCV3

81. ornithine transacetylase
   N(2)-acetyl-L-ornithine + L-glutamate → N-acetyl-L-glutamate + ornithine  (mitochondrion)
   Genes: ARG7

82. glutamyl-tRNA synthetase
   ATP + tRNA(Glu), mitchondrial + L-glutamate → AMP + Glu-tRNA(Glu) + diphosphate  (mitochondrion)
   Genes: MSE1

83. 1-pyrroline-5-carboxylate dehydrogenase
   2 H2O + NAD + 1-pyrroline-5-carboxylate ⇌ NADH + H+ + L-glutamate  (mitochondrion)
   Genes: PUT2

84. allantoinase, reaction
   allantoin + H2O ⇌ H+ + allantoate  (cytoplasm)
   Genes: DAL1

85. allantoate amidinohydrolase
   H2O + allantoate ⇌ urea + ureidoglycolic acid  (cytoplasm)
   Genes: DAL2

86. urea carboxylase
   ATP + urea + bicarbonate → urea-1-carboxylic acid + phosphate + H+ + ADP  (cytoplasm)
   Genes: DUR12

87. allophanate hydrolase
   urea-1-carboxylic acid + 3 H+ + H2O → 2 CO2 + 2 ammonium  (cytoplasm)
   Genes: DUR12

88. ureidoglycolate hydrolase
   2 H+ + H2O + ureidoglycolic acid → glyoxylate + CO2 + 2 ammonium  (cytoplasm)
   Genes: DAL3

89. alanine glyoxylate aminotransferase
   glyoxylate + L-alanine → pyruvate + L-glycine  (cytoplasm)
   Genes: AGX1

90. thiazole phosphate synthesis (xylulose 5-phosphate)
   O-acetyl-L-homoserine + L-glycine + H+ + D-xylulose 5-phosphate + L-cysteine → 4-methyl-5-(2-phosphonooxyethyl)thiazole + acetate + pyruvate + CO2 + ammonium + 3 H2O + gamma-aminobutyrate  (cytoplasm)

91. thiamine-phosphate diphosphorylase
   4-amino-2-methyl-5-diphosphomethylpyrimidine + 4-methyl-5-(2-phosphonooxyethyl)thiazole + H+ → TMP + diphosphate  (cytoplasm)
   Genes: THI6

92. thiamin phosphatase
   TMP + H2O → phosphate + thiamine  (cytoplasm)

93. thiaminase
   H2O + thiamine → 5-(2-hydroxyethyl)-4-methylthiazole + H+ + 4-amino-5-hydroxymethyl-2-methylpyrimidine  (cytoplasm)

94. hydroxymethylpyrimidine kinase (ATP)
   ATP + 4-amino-5-hydroxymethyl-2-methylpyrimidine → H+ + ADP + 4-amino-2-methyl-5-phosphomethylpyrimidine  (cytoplasm)
   Genes: (THI21 or THI22) or THI20

95. phosphomethylpyrimidine kinase
   ATP + 4-amino-2-methyl-5-phosphomethylpyrimidine → 4-amino-2-methyl-5-diphosphomethylpyrimidine + ADP  (cytoplasm)
   Genes: (THI21 or THI22) or THI20

96. hydroxyethylthiazole kinase
   ATP + 5-(2-hydroxyethyl)-4-methylthiazole → 4-methyl-5-(2-phosphonooxyethyl)thiazole + H+ + ADP  (cytoplasm)
   Genes: THI6

97. thiamine diphosphokinase
   ATP + thiamine → AMP + TDP + H+  (cytoplasm)
   Genes: THI80

98. thiamine-diphosphate kinase
   ATP + TDP → TTP + ADP  (cytoplasm)
   Genes: THI80

99. thiamine-phosphate kinase
   ATP + TMP → TDP + ADP  (cytoplasm)

100. acetyl-CoA hydrolase
   acetate + H+ + CoA → acetyl-CoA + H2O  (cytoplasm)
   Genes: ACH1

101. alcohol acetyltransferase (2-methylbutanol)
   acetyl-CoA + 2-methylbutanol → 2-methylbutyl acetate + CoA  (cytoplasm)
   Genes: ATF2 or ATF1

102. alcohol acetyltransferase (ethanol)
   acetyl-CoA + ethanol → ethyl acetate + CoA  (cytoplasm)
   Genes: ATF2 or ATF1

103. ethyl acetate-hydrolyzing esterase
   ethyl acetate + H2O → acetate + H+ + ethanol  (cytoplasm)
   Genes: IAH1

104. acetyl-CoA synthetase
   ATP + acetate + CoA → acetyl-CoA + AMP + diphosphate  (cytoplasm)
   Genes: ACS1 or ACS2

105. alcohol acetyltransferase (phenylethanol alcohol)
   acetyl-CoA + 2-phenylethanol → phenethyl acetate + CoA  (cytoplasm)
   Genes: ATF2 or ATF1

106. alcohol acetyltransferase (isoamyl alcohol)
   acetyl-CoA + isoamylol → CoA + isoamyl acetate  (cytoplasm)
   Genes: ATF2 or ATF1

107. isoamyl acetate-hydrolyzing esterase
   H2O + isoamyl acetate → acetate + H+ + isoamylol  (cytoplasm)
   Genes: IAH1

108. alcohol acetyltransferase (isobutyl alcohol)
   acetyl-CoA + isobutanol → isobutyl acetate + CoA  (cytoplasm)
   Genes: ATF2 or ATF1

109. isobutyl acetate-hydrolyzing esterase
   isobutyl acetate + H2O → acetate + isobutanol + H+  (cytoplasm)
   Genes: IAH1

110. carnitine O-acetyltransferase
   acetyl-CoA + (R)-carnitine → O-acetylcarnitine + CoA  (cytoplasm)
   Genes: YAT2 or YAT1

111. spermidine acetyltransferase
   acetyl-CoA + spermidine → H+ + N(1)-acetylspermidine + CoA  (cytoplasm)

112. polyamine oxidase
   H2O + oxygen + N(1)-acetylspermidine → 3-aminopropanal + N-acetylputrescine + hydrogen peroxide  (cytoplasm)
   Genes: FMS1

113. aldehyde dehydrogenase (3-aminopropanal, NAD)
   3-aminopropanal + H2O + NAD → NADH + 2 H+ + beta-alanine  (cytoplasm)
   Genes: ALD3 or ALD2

114. pantothenate synthase
   ATP + (R)-pantoate + beta-alanine → AMP + H+ + (R)-pantothenate + diphosphate  (cytoplasm)
   Genes: PAN6

115. pantothenate kinase
   ATP + (R)-pantothenate → (R)-4'-phosphopantothenic acid + H+ + ADP  (cytoplasm)
   Genes: CAB1

116. phosphopantothenate-cysteine ligase
   CTP + (R)-4'-phosphopantothenic acid + L-cysteine → CMP + N-[(R)-4-phosphonopantothenoyl]-L-cysteine + H+ + diphosphate  (cytoplasm)
   Genes: CAB2

117. phosphopantothenoylcysteine decarboxylase
   N-[(R)-4-phosphonopantothenoyl]-L-cysteine + H+ → CO2 + pantetheine 4'-phosphate  (cytoplasm)
   Genes: ((CAB3 or (CAB3 and SIS2)) or (CAB3 and VHS3)) or ((CAB3 and SIS2) and VHS3)

118. pantetheine-phosphate adenylyltransferase
   ATP + H+ + pantetheine 4'-phosphate → 3'-dephospho-CoA + diphosphate  (cytoplasm)
   Genes: CAB4

119. dephospho-CoA kinase
   ATP + 3'-dephospho-CoA → H+ + ADP + CoA  (cytoplasm)

120. diamine transaminase
   acetyl-CoA + spermine → H+ + CoA + N(1)-acetylspermine  (cytoplasm)

121. poylamine oxidase
   H2O + oxygen + N(1)-acetylspermine → 3-aminopropanal + hydrogen peroxide + N(1)-acetylspermidine  (cytoplasm)
   Genes: FMS1

122. N-acetylglucosamine-6-phosphate synthase
   acetyl-CoA + alpha-D-glucosamine 6-phosphate ⇌ N-acetyl-D-glucosamine 6-phosphate + H+ + CoA  (cytoplasm)
   Genes: GNA1

123. phosphoacetylglucosamine mutase
   N-acetyl-D-glucosamine 6-phosphate ⇌ N-acetyl-alpha-D-glucosamine 1-phosphate  (cytoplasm)
   Genes: PCM1

124. UDP-N-acetylglucosamine diphosphorylase
   H+ + N-acetyl-alpha-D-glucosamine 1-phosphate + UTP ⇌ diphosphate + UDP-N-acetyl-alpha-D-glucosamine  (cytoplasm)
   Genes: QRI1

125. chitin synthase
   UDP-N-acetyl-alpha-D-glucosamine → H+ + UDP + chitin  (cytoplasm)
   Genes: (CHS2 or CHS1) or CHS3

126. malate synthase
   acetyl-CoA + glyoxylate + H2O → H+ + (S)-malate + CoA  (cytoplasm)
   Genes: MLS1 or DAL7

127. malate dehydrogenase, cytoplasmic
   (S)-malate + NAD ⇌ oxaloacetate + NADH + H+  (cytoplasm)
   Genes: MDH2

128. aspartate transaminase
   2-oxoglutarate + L-aspartate ⇌ oxaloacetate + L-glutamate  (cytoplasm)
   Genes: AAT2

129. isoleucine transaminase
   2-oxoglutarate + L-isoleucine ⇌ (S)-3-methyl-2-oxopentanoate + L-glutamate  (cytoplasm)
   Genes: BAT2

130. 3-methyl-2-oxopentanoate decarboxylase
   (S)-3-methyl-2-oxopentanoate + H+ → CO2 + 2-methylbutanal  (cytoplasm)
   Genes: ((PDC5 or THI3) or PDC6) or PDC1

131. aldehyde dehydrogenase (2-methylbutanol, NADP)
   H+ + NADPH + 2-methylbutanal → NADP(+) + 2-methylbutanol  (cytoplasm)
   Genes: (ADH7 or YPR1) or ADH6

132. aldehyde dehydrogenase (acetaldehyde, NADP)
   NADP(+) + H2O + acetaldehyde → acetate + 2 H+ + NADPH  (cytoplasm)
   Genes: ALD6

133. aldehyde dehydrogenase (indole-3-acetaldehyde, NADP)
   NADP(+) + indol-3-ylacetaldehyde + H2O → indole-3-acetate + 2 H+ + NADPH  (cytoplasm)
   Genes: ALD6

134. C-3 sterol dehydrogenase
   NADP(+) + zymosterol intermediate 1c → CO2 + H+ + zymosterol intermediate 2 + NADPH  (cytoplasm)
   Genes: ERG26

135. C-3 sterol keto reductase (zymosterol)
   H+ + zymosterol intermediate 2 + NADPH → NADP(+) + zymosterol  (cytoplasm)
   Genes: ERG27

136. isocitrate dehydrogenase (NADP)
   NADP(+) + isocitrate → CO2 + 2-oxoglutarate + NADPH  (cytoplasm)
   Genes: IDP2

137. L-erythro-4-hydroxyglutamate:2-oxoglutarate aminotransferase
   erythro-4-hydroxy-L-glutamic acid + 2-oxoglutarate → 4-hydroxy-2-oxoglutarate + L-glutamate  (cytoplasm)
   Genes: AAT2

138. leucine transaminase
   L-leucine + 2-oxoglutarate ⇌ L-glutamate + 4-methyl-2-oxopentanoate  (cytoplasm)
   Genes: BAT2

139. 4-methyl-2-oxopentanoate decarboxylase
   H+ + 4-methyl-2-oxopentanoate → CO2 + 3-methylbutanal  (cytoplasm)
   Genes: THI3

140. aldehyde dehydrogenase (isoamyl alcohol, NAD)
   NADH + H+ + 3-methylbutanal → isoamylol + NAD  (cytoplasm)
   Genes: (ADH1 or ADH5) or SFA1

141. aldehyde dehydrogenase (isoamyl alcohol, NADP)
   H+ + 3-methylbutanal + NADPH → NADP(+) + isoamylol  (cytoplasm)
   Genes: ADH7 or ADH6

142. L-allo-threonine dehydrogenase
   NADP(+) + L-allothreonine ⇌ H+ + L-2-amino-3-oxobutanoate + NADPH  (cytoplasm)
   Genes: ORA1

143. L-2-amino-3-oxobutanoate decarboxylation (spontaneous)
   H+ + L-2-amino-3-oxobutanoate → CO2 + aminoacetone  (cytoplasm)

144. Aminoacetone:oxygen oxidoreductase(deaminating)(flavin-containing)
   H2O + aminoacetone + oxygen → methylglyoxal + ammonium + hydrogen peroxide  (cytoplasm)

145. L-lactaldehyde:NADP+ 1-oxidoreductase
   methylglyoxal + H+ + NADPH → NADP(+) + (S)-lactaldehyde  (cytoplasm)
   Genes: GRE3 or GRE2

146. lactaldehyde dehydrogenase
   H2O + (S)-lactaldehyde + NAD → NADH + 2 H+ + (S)-lactate  (cytoplasm)

147. L-serine dehydrogenase
   NADP(+) + L-serine → L-alpha-formylglycine + H+ + NADPH  (cytoplasm)
   Genes: ORA1

148. methylenetetrahydrofolate dehydrogenase (NADP)
   NADP(+) + 5,10-methylenetetrahydrofolate ⇌ 5,10-methenyl-THF + NADPH  (cytoplasm)
   Genes: ADE3

149. methenyltetrahydrofolate cyclohydrolase
   H2O + 5,10-methenyl-THF ⇌ 10-formyl-THF + H+  (cytoplasm)
   Genes: ADE3

150. L-tyrosine N-formyltransferase
   10-formyl-THF + L-tyrosine → THF + H+ + N-formyl-L-tyrosine  (cytoplasm)
   Genes: DIT1

151. N-formyltyrosine oxidase
   H+ + 2 N-formyl-L-tyrosine + NADPH → NADP(+) + N,N'-diformyldityrosine  (cytoplasm)
   Genes: DIT2 and DIT1

152. D-arabinose 1-dehydrogenase (NADP)
   NADP(+) + D-arabinose → H+ + NADPH + D-arabinono-1,4-lactone  (cytoplasm)
   Genes: ARA1

153. D-arabinono-1,4-lactone oxidase
   oxygen + D-arabinono-1,4-lactone ⇌ hydrogen peroxide + dehydro-D-arabinono-1,4-lactone  (cytoplasm)
   Genes: ALO1

154. succinate-semialdehyde dehydrogenase (NADP)
   NADP(+) + H2O + succinic semialdehyde → succinate + 2 H+ + NADPH  (cytoplasm)
   Genes: UGA2

155. O-succinylhomoserine lyase (L-cysteine)
   O-succinyl-L-homoserine + L-cysteine ⇌ succinate + H+ + L-cystathionine  (cytoplasm)
   Genes: CYS3

156. cystathionine g-lyase
   H2O + L-cystathionine → ammonium + L-cysteine + 2-oxobutanoate  (cytoplasm)
   Genes: CYS3

157. thiazole phosphate synthesis (ribose 5-phosphate)
   O-acetyl-L-homoserine + L-glycine + ribose-5-phosphate + H+ + L-cysteine → 4-methyl-5-(2-phosphonooxyethyl)thiazole + acetate + pyruvate + CO2 + ammonium + 3 H2O + gamma-aminobutyrate  (cytoplasm)

158. 4-aminobutyrate transaminase
   2-oxoglutarate + gamma-aminobutyrate → succinic semialdehyde + L-glutamate  (cytoplasm)
   Genes: UGA1

159. dihydrofolate synthase
   ATP + L-glutamate + 7,8-dihydropteroate → phosphate + H+ + ADP + dihydrofolic acid  (cytoplasm)
   Genes: FOL3

160. dihydrofolate reductase
   H+ + NADPH + dihydrofolic acid → NADP(+) + THF  (cytoplasm)
   Genes: DFR1

161. glucose 6-phosphate dehydrogenase
   NADP(+) + D-glucose 6-phosphate → H+ + NADPH + 6-O-phosphono-D-glucono-1,5-lactone  (cytoplasm)
   Genes: ZWF1

162. 6-phosphogluconolactonase
   H2O + 6-O-phosphono-D-glucono-1,5-lactone → H+ + 6-phospho-D-gluconate  (cytoplasm)
   Genes: SOL4 or SOL3

163. phosphogluconate dehydrogenase
   NADP(+) + 6-phospho-D-gluconate → CO2 + D-ribulose 5-phosphate + NADPH  (cytoplasm)
   Genes: GND2 or GND1

164. 3,4-dihydroxy-2-butanone-4-phosphate synthase
   D-ribulose 5-phosphate → 2-hydroxy-3-oxobutyl phosphate + H+ + formate  (cytoplasm)
   Genes: RIB3

165. riboflavin synthase
   2-hydroxy-3-oxobutyl phosphate + 5-amino-6-(D-ribitylamino)uracil → phosphate + 6,7-dimethyl-8-(1-D-ribityl)lumazine + 2 H2O  (cytoplasm)
   Genes: RIB4

166. riboflavin synthase
   2 6,7-dimethyl-8-(1-D-ribityl)lumazine → riboflavin + 5-amino-6-(D-ribitylamino)uracil  (cytoplasm)
   Genes: RIB5

167. yeast 6 biomass pseudoreaction
   0.0036 dAMP [cytoplasm] + 0.02 sulphate [cytoplasm] + lipid [cytoplasm] + 0.2862 Lys-tRNA(Lys) [cytoplasm] + 0.1927 Ile-tRNA(Ile) [cytoplasm] + 0.2904 Gly-tRNA(Gly) [cytoplasm] + 0.2964 Leu-tRNA(Leu) [cytoplasm] + 59.276 H2O [cytoplasm] + 0.1017 Asn-tRNA(Asn) [cytoplasm] + 0.2975 Asp-tRNA(Asp) [cytoplasm] + 59.276 ATP [cytoplasm] + 0.0024 dGMP [cytoplasm] + 0.2646 Val-tRNA(Val) [cytoplasm] + 0.5185 glycogen [cytoplasm] + 0.102 Tyr-tRNA(Tyr) [cytoplasm] + 0.0024 dCMP [cytoplasm] + 0.0507 Met-tRNA(Met) [cytoplasm] + 0.0663 His-tRNA(His) [cytoplasm] + 0.1854 Ser-tRNA(Ser) [cytoplasm] + 1.1348 (1->6)-beta-D-glucan [cell envelope] + 0.0234 trehalose [cytoplasm] + 0.1054 Gln-tRNA(Gln) [cytoplasm] + 0.3018 Glu-tRNA(Glu) [cytoplasm] + 0.0066 Cys-tRNA(Cys) [cytoplasm] + 0.00099 riboflavin [cytoplasm] + 0.0036 dTMP [cytoplasm] + 0.8079 mannan [cytoplasm] + 0.046 AMP [cytoplasm] + 0.1647 Pro-tRNA(Pro) [cytoplasm] + 0.0447 CMP [cytoplasm] + 0.1607 Arg-tRNA(Arg) [cytoplasm] + 0.046 GMP [cytoplasm] + 0.4588 Ala-tRNA(Ala) [cytoplasm] + 1.1348 (1->3)-beta-D-glucan [cytoplasm] + 0.1914 Thr-tRNA(Thr) [cytoplasm] + 0.0284 Trp-tRNA(Trp) [cytoplasm] + 0.0599 UMP [cytoplasm] + 0.1339 Phe-tRNA(Phe) [cytoplasm] → 58.7 phosphate [cytoplasm] + 0.0066 tRNA(Cys), cytoplasmic [cytoplasm] + biomass [cytoplasm] + 0.1054 tRNA(Gln), cytoplasmic [cytoplasm] + 0.1854 tRNA(Ser), cytoplasmic [cytoplasm] + 0.1607 tRNA(Arg), cytoplasmic [cytoplasm] + 0.1914 tRNA(Thr), cytoplasmic [cytoplasm] + 0.4588 tRNA(Ala), cytoplasmic [cytoplasm] + 0.1017 tRNA(Asn), cytoplasmic [cytoplasm] + 59.305 H+ [cytoplasm] + 0.2975 tRNA(Asp), cytoplasmic [cytoplasm] + 0.2646 tRNA(Val), cytoplasmic [cytoplasm] + 0.0507 tRNA(Met), cytoplasmic [cytoplasm] + 0.2964 tRNA(Leu), cytoplasmic [cytoplasm] + 0.2862 tRNA(Lys), cytoplasmic [cytoplasm] + 0.1927 tRNA(Ile), cytoplasmic [cytoplasm] + 0.0284 tRNA(Trp), cytoplasmic [cytoplasm] + 59.276 ADP [cytoplasm] + 0.2904 tRNA(Gly), cytoplasmic [cytoplasm] + 0.1647 tRNA(Pro), cytoplasmic [cytoplasm] + 0.0663 tRNA(His), cytoplasmic [cytoplasm] + 0.102 tRNA(Tyr), cytoplasmic [cytoplasm] + 0.3018 tRNA(Glu), cytoplasmic [cytoplasm] + 0.1339 tRNA(Phe), cytoplasmic [cytoplasm]

168. alanyl-tRNA synthetase
   ATP + tRNA(Ala), cytoplasmic + L-alanine → AMP + diphosphate + Ala-tRNA(Ala)  (cytoplasm)
   Genes: ALA1

169. arginyl-tRNA synthetase
   ATP + tRNA(Arg), cytoplasmic + L-arginine → AMP + Arg-tRNA(Arg) + diphosphate  (cytoplasm)
   Genes: YDR341C

170. Asparaginyl-tRNA synthetase
   ATP + tRNA(Asn), cytoplasmic + L-asparagine → AMP + diphosphate + Asn-tRNA(Asn)  (cytoplasm)
   Genes: DED81

171. Aspartyl-tRNA synthetase
   ATP + tRNA(Asp), cytoplasmic + L-aspartate → AMP + diphosphate + Asp-tRNA(Asp)  (cytoplasm)
   Genes: DPS1

172. cysteinyl-tRNA synthetase
   ATP + tRNA(Cys), cytoplasmic + L-cysteine → AMP + Cys-tRNA(Cys) + diphosphate  (cytoplasm)
   Genes: CRS1

173. glutaminyl-tRNA synthetase
   ATP + tRNA(Gln), cytoplasmic + L-glutamine → AMP + Gln-tRNA(Gln) + diphosphate  (cytoplasm)
   Genes: GLN4

174. glutamyl-tRNA synthetase
   ATP + L-glutamate + tRNA(Glu), cytoplasmic → AMP + Glu-tRNA(Glu) + diphosphate  (cytoplasm)
   Genes: GUS1

175. glycyl-tRNA synthetase
   ATP + L-glycine + tRNA(Gly), cytoplasmic → AMP + Gly-tRNA(Gly) + diphosphate  (cytoplasm)
   Genes: GRS2 or GRS1

176. histidyl-tRNA synthetase
   ATP + tRNA(His), cytoplasmic + L-histidine → His-tRNA(His) + AMP + diphosphate  (cytoplasm)
   Genes: HTS1

177. isoleucyl-tRNA synthetase
   ATP + L-isoleucine + tRNA(Ile), cytoplasmic → AMP + Ile-tRNA(Ile) + diphosphate  (cytoplasm)
   Genes: ILS1

178. leucyl-tRNA synthetase
   ATP + L-leucine + tRNA(Leu), cytoplasmic → AMP + Leu-tRNA(Leu) + diphosphate  (cytoplasm)
   Genes: CDC60

179. lysyl-tRNA synthetase
   ATP + L-lysine + tRNA(Lys), cytoplasmic → Lys-tRNA(Lys) + AMP + diphosphate  (cytoplasm)
   Genes: KRS1

180. methionyl-tRNA synthetase
   ATP + tRNA(Met), cytoplasmic + L-methionine → Met-tRNA(Met) + AMP + diphosphate  (cytoplasm)
   Genes: MES1

181. phenylalanyl-tRNA synthetase
   ATP + L-phenylalanine + tRNA(Phe), cytoplasmic → AMP + diphosphate + Phe-tRNA(Phe)  (cytoplasm)
   Genes: FRS1 and FRS2

182. prolyl-tRNA synthetase
   ATP + L-proline + tRNA(Pro), cytoplasmic → AMP + Pro-tRNA(Pro) + H+ + diphosphate  (cytoplasm)
   Genes: YHR020W

183. seryl-tRNA synthetase
   ATP + tRNA(Ser), cytoplasmic + L-serine → Ser-tRNA(Ser) + AMP + diphosphate  (cytoplasm)
   Genes: DIA4 or SES1

184. threonyl-tRNA synthetase
   ATP + tRNA(Thr), cytoplasmic + L-threonine → AMP + diphosphate + Thr-tRNA(Thr)  (cytoplasm)
   Genes: THS1

185. tryptophanyl-tRNA synthetase
   ATP + L-tryptophan + tRNA(Trp), cytoplasmic → AMP + diphosphate + Trp-tRNA(Trp)  (cytoplasm)
   Genes: WRS1

186. tyrosyl-tRNA synthetase
   ATP + L-tyrosine + tRNA(Tyr), cytoplasmic → AMP + diphosphate + Tyr-tRNA(Tyr)  (cytoplasm)
   Genes: TYS1

187. valyl-tRNA synthetase
   ATP + tRNA(Val), cytoplasmic + L-valine → AMP + Val-tRNA(Val) + diphosphate  (cytoplasm)
   Genes: VAS1

188. yeast 5 biomass pseudoreaction
   0.02 sulphate + 0.00359 dAMP + lipid + 0.172 L-asparagine + 0.0965 L-tyrosine + 0.136 L-arginine + 0.129 L-proline + 59.3 H2O + 0.172 L-isoleucine + 0.257 L-valine + 0.0429 L-cysteine + 0.114 L-phenylalanine + 59.3 ATP + 0.00243 dGMP + 0.254 L-serine + 0.519 glycogen + 0.00243 dCMP + 0.0234 trehalose + 0.0009 riboflavin + 0.028 L-tryptophan + 0.00359 dTMP + 0.821 mannan + 0.197 L-threonine + 0.05 L-methionine + 0.268 L-glutamate + 0.075 L-histidine + 0.357 L-alanine + 0.172 L-aspartate + 0.051 AMP + 0.05 CMP + 0.325 L-glycine + 0.25 L-leucine + 0.268 L-glutamine + 0.051 GMP + 0.239 L-lysine + 1.14 (1->3)-beta-D-glucan + 0.067 UMP → 59.3 phosphate + 58.7 H+ + 59.3 ADP + biomass  (cytoplasm) Closed in the default model.

189. riboflavin kinase
   ATP + riboflavin → H+ + ADP + FMN  (cytoplasm)
   Genes: FMN1

190. FMN adenylyltransferase
   ATP + H+ + FMN → FAD + diphosphate  (cytoplasm)
   Genes: FAD1

191. FMN reductase
   NADH + H+ + FMN → FMNH2 + NAD  (cytoplasm)
   Genes: LOT6

192. FMN reductase
   H+ + NADPH + FMN → NADP(+) + FMNH2  (cytoplasm)
   Genes: LOT6

193. prephenate dehydrogenase (NADP)
   NADP(+) + prephenate → CO2 + 3-(4-hydroxyphenyl)pyruvate + NADPH  (cytoplasm)
   Genes: TYR1

194. tyrosine transaminase
   3-(4-hydroxyphenyl)pyruvate + L-glutamate ⇌ L-tyrosine + 2-oxoglutarate  (cytoplasm)
   Genes: ARO8

195. valine transaminase
   2-oxoglutarate + L-valine ⇌ 3-methyl-2-oxobutanoate + L-glutamate  (cytoplasm)
   Genes: BAT2

196. 3-methyl-2-oxobutanoate decarboxylase
   H+ + 3-methyl-2-oxobutanoate → CO2 + isobutyraldehyde  (cytoplasm)
   Genes: (PDC5 or PDC6) or PDC1

197. aldehyde dehydrogenase (isobutyl alcohol, NADP)
   H+ + NADPH + isobutyraldehyde → NADP(+) + isobutanol  (cytoplasm)
   Genes: ADH7 or ADH6

198. aldehyde dehydrogenase (isobutyl alcohol, NAD)
   NADH + H+ + isobutyraldehyde → isobutanol + NAD  (cytoplasm)
   Genes: (ADH1 or ADH5) or SFA1

199. 2-isopropylmalate synthase
   acetyl-CoA + 3-methyl-2-oxobutanoate + H2O → H+ + 2-isopropylmalate + CoA  (cytoplasm)
   Genes: LEU9 or LEU4

200. 2-isopropylmalate hydratase
   H2O + 2-isopropylmaleic acid ⇌ 2-isopropylmalate  (cytoplasm)
   Genes: LEU1

201. tetrahydrofolate:L-glutamate gamma-ligase (ADP-forming)
   ATP + THF + L-glutamate ⇌ phosphate + H+ + ADP + 5,6,7,8-tetrahydrofolyl-L-glutamic acid  (cytoplasm)
   Genes: MET7 or RMA1

202. glutamate decarboxylase
   H+ + L-glutamate → CO2 + gamma-aminobutyrate  (cytoplasm)
   Genes: GAD1

203. glutamate 5-kinase
   ATP + L-glutamate → L-gamma-glutamyl phosphate + ADP  (cytoplasm)
   Genes: PRO1

204. glutamate-5-semialdehyde dehydrogenase
   L-gamma-glutamyl phosphate + H+ + NADPH → NADP(+) + L-glutamic 5-semialdehyde + phosphate  (cytoplasm)
   Genes: PRO2

205. L-glutamate 5-semialdehyde dehydratase
   L-glutamic 5-semialdehyde ⇌ H+ + 1-pyrroline-5-carboxylate + H2O  (cytoplasm)

206. pyrroline-5-carboxylate reductase
   2 H+ + 1-pyrroline-5-carboxylate + NADPH → NADP(+) + L-proline  (cytoplasm)
   Genes: PRO3

207. gamma-glutamylcysteine synthetase
   ATP + L-cysteine + L-glutamate → phosphate + L-gamma-glutamyl-L-cysteine + H+ + ADP  (cytoplasm)
   Genes: GSH1

208. glutathione synthetase
   ATP + L-glycine + L-gamma-glutamyl-L-cysteine → phosphate + H+ + ADP + glutathione  (cytoplasm)
   Genes: GSH2

209. lactoylglutathione lyase
   methylglyoxal + glutathione → (R)-S-lactoylglutathione  (cytoplasm)
   Genes: GLO1

210. hydroxyacylglutathione hydrolase
   (R)-S-lactoylglutathione + H2O → (R)-lactate + H+ + glutathione  (cytoplasm)
   Genes: GLO2

211. formaldehyde dehydrogenase
   NAD + glutathione + formaldehyde → NADH + H+ + S-formylglutathione  (cytoplasm)
   Genes: SFA1

212. S-formylglutathione hydralase
   S-formylglutathione + H2O ⇌ H+ + formate + glutathione  (cytoplasm)
   Genes: YJL068C

213. formate-tetrahydrofolate ligase
   ATP + THF + formate ⇌ 10-formyl-THF + phosphate + ADP  (cytoplasm)
   Genes: ADE3

214. glycinamide ribotide transformylase
   10-formyl-THF + 5-phospho-ribosyl-glycineamide → THF + H+ + 5'-phosphoribosyl-N-formylglycineamide  (cytoplasm)
   Genes: ADE8

215. 5'-phosphoribosylformyl glycinamidine synthetase
   ATP + L-glutamine + 5'-phosphoribosyl-N-formylglycineamide + H2O → phosphate + H+ + 5'-phosphoribosyl-N-formylglycineamidine + ADP + L-glutamate  (cytoplasm)
   Genes: ADE6

216. phopshoribosylaminoimidazole synthetase
   ATP + 5'-phosphoribosyl-N-formylglycineamidine → phosphate + 2 H+ + 5'-phosphoribosyl-5-aminoimidazole + ADP  (cytoplasm)
   Genes: ADE57

217. 4-amino-5-hydroxymethyl-2-methylpyrimidine synthetase
   2 H+ + 5'-phosphoribosyl-5-aminoimidazole → phosphate + glycolaldehyde + 4-amino-5-hydroxymethyl-2-methylpyrimidine  (cytoplasm)

218. phosphoribosylaminoimidazole-carboxylase
   ATP + CO2 + 5'-phosphoribosyl-5-aminoimidazole + H2O → phosphate + H+ + phosphoribosyl-carboxy-aminoimidazole + ADP  (cytoplasm)
   Genes: ADE2